# Acarbose and validamycin biosynthesis - Enterobacter sp. Crenshaw
KEGG pathway entc00525
Organism: Enterobacter sp. Crenshaw (Prokaryotes > Bacteria > Enterobacteria > Enterobacter)
Derived from the reference map by orthology, which does not show that the pathway is active here.
Only part of this genome's gene assignments is listed here.
Class: Metabolism > Biosynthesis of other secondary metabolites

[Reactions]
  dTDP-glucose => dTDP-4-oxo-6-deoxy-D-glucose. dTDP-glucose <=> dTDP-4-oxo-6-deoxy-D-glucose + H2O (R06513, EC 4.2.1.46). Catalysed by dTDP-glucose 4,6-dehydratase: rfbB (NWV12_14460).
